Glycerophospholipid metabolism in Natronobacterium gregoryi (strain ATCC 43098 / CCM 3738 / NCIMB 2189 / SP2)
Subsystem of Path2Models BMID000000142091, a genome-scale metabolic model of Natronobacterium gregoryi (strain ATCC 43098 / CCM 3738 / NCIMB 2189 / SP2). It holds 6 reactions and 6 genes.
The model assigns no subsystems; reactions are grouped by the KEGG pathway of their KEGG reaction, so a group may be only a fragment of its pathway. Arrows are two-way because the pipeline did not curate directions.

1. CDP-diacylglycerol:L-serine 3-phosphatidyltransferase, EC 2.7.8.8
   H(+) + CMP + 3-sn-phosphatidyl-L-serine ⇌ a CDP-diacylglycerol + L-serine  (intracellular)
   Genes: NATGR_RS04465

2. CDP-diacylglycerol:sn-glycerol-3-phosphate 3-phosphatidyltransferase, EC 2.7.8.5
   H(+) + CMP + 3-(3-sn-phosphatidyl)-sn-glycerol 1-phosphate ⇌ a CDP-diacylglycerol + sn-glycerol 3-phosphate(2-)  (intracellular)
   Genes: NATGR_RS16020 or NATGR_RS17415

3. sn-Glycero-3-phosphoethanolamine glycerophosphohydrolase, EC 3.1.4.2, 3.1.4.46
   H2O + sn-glycero-3-phosphoethanolamine zwitterion ⇌ H(+) + ethanolamine + sn-glycerol 3-phosphate(2-)  (intracellular)
   Genes: NATGR_RS11460 or NATGR_RS13760

4. L-1-phosphatidylethanolamine:L-serine phosphatidyltransferase, EC 2.7.8.29
   ethanolamine + 3-sn-phosphatidyl-L-serine ⇌ sn-glycero-3-phosphoethanolamine zwitterion + L-serine  (intracellular)
   Genes: NATGR_RS15965

5. Phsophatidyl-L-serine carboxy-lyase, EC 4.1.1.65
   H(+) + 3-sn-phosphatidyl-L-serine ⇌ CO(2) + sn-glycero-3-phosphoethanolamine zwitterion  (intracellular)
   Genes: NATGR_RS15965

6. sn-Glycero-3-phosphocholine glycerophosphohydrolase, EC 3.1.4.2, 3.1.4.46
   H2O + L-alpha-glycerophosphocholine ⇌ H(+) + sn-glycerol 3-phosphate(2-) + choline  (intracellular)
   Genes: NATGR_RS11460 or NATGR_RS13760

Genes: NATGR_RS04465, NATGR_RS11460, NATGR_RS13760, NATGR_RS15965, NATGR_RS16020, NATGR_RS17415